Latilactobacillus_curvatus_ELA204093_testmultiplegenomes (TheMEMOLab/SalmonMicrobialGenomeAtlas_SMGA): Peptidoglycan biosynthesis
Organism: Latilactobacillus curvatus
8 reactions and 6 genes.
The model file names no subsystems; reactions are grouped by the subsystem or pathway that their identifiers have in BiGG, VMH, KEGG or MetaCyc, so a group may be only a fragment of its pathway.

- ATP + UDP-N-acetylmuramoyl-L-alanyl-D-glutamate + L-Lysine => ADP + Phosphate + H+ + udpacmaadglys in the cytosol. UDP N acetylmuramoyl L alanyl D glutamate L lysine gamma ligase ADP forming (EC 6.3.2.7), encoded by Latilactobacillus_curvatus_ELA204093__testmultiplegenomes.RAST.CDS.692.
- ATP + D-Alanyl-D-alanine + UDP-N-acetylmuramoyl-L-alanyl-gamma-D-glutamyl-L-lysine => ADP + Phosphate + H+ + UDP-N-acetylmuramoyl-L-alanyl-gamma-D-glutamyl-L-lysyl-D-alanyl-D-alanine in the cytosol. UDP N acetylmuramoyl L alanyl D glutamyl L lysine alanyl D alanine (EC 6.3.2.10), encoded by Latilactobacillus_curvatus_ELA204093__testmultiplegenomes.RAST.CDS.55.
- UDP-N-acetylmuramoyl-L-alanyl-gamma-D-glutamyl-L-lysyl-D-alanyl-D-alanine + Undecaprenyl phosphate <=> UMP + Undecaprenyl-diphospho-N-acetylmuramoyl-L-alanyl-gamma-D-glutamyl-L-lysyl-D-alanyl-D-alanine in the cytosol. UDPMurAcoyl L Ala D gamma Glu L Lys D Ala D Ala undecaprenyl phosphate phospho N acetylmuramoyl pentapeptide transferase (EC 2.7.8.13), encoded by Latilactobacillus_curvatus_ELA204093__testmultiplegenomes.RAST.CDS.1117.
- UDP-N-acetyl-D-glucosamine + Undecaprenyl-diphospho-N-acetylmuramoyl-L-alanyl-gamma-D-glutamyl-L-lysyl-D-alanyl-D-alanine <=> UDP + Undecaprenyl-diphospho-N-acetylmuramoyl-(N-acetylglucosamine)-L-alanyl-gamma-D-glutamyl-L-lysyl-D-alanyl-D-alanine in the cytosol. UDP N acetyl D glucosamine N acetyl alpha D muramyloyl L Ala gamma D Glu L Lys D Ala D Ala diphosphoundecaprenol 4 beta N acetylglucosaminlytransferase (EC 2.4.1.227), encoded by Latilactobacillus_curvatus_ELA204093__testmultiplegenomes.RAST.CDS.1119.
- ATP + Ammonium + Undecaprenyl-diphospho-N-acetylmuramoyl-(N-acetylglucosamine)-L-alanyl-gamma-D-glutamyl-L-lysyl-D-alanyl-D-alanine => ADP + Phosphate + H+ + Undecaprenyl-diphospho-N-acetylmuramoyl-(N-acetylglucosamine)-L-alanyl-D-isoglutaminyl-L-lysyl-D-alanyl-D-alanine in the cytosol. Undecaprenyl diphospho N acetylmuramoyl N acetylglucosamine L alanyl gamma D glutamyl L lysyl D alanyl D alanine ammonia ligase ADP forming (EC 6.3.5.-), encoded by Latilactobacillus_curvatus_ELA204093__testmultiplegenomes.RAST.CDS.1682.
- UDP-N-acetylmuramoyl-L-alanyl-D-glutamyl-meso-2,6-diaminopimeloyl-D-alanyl-D-alanine + Undecaprenyl phosphate <=> UMP + Undecaprenyl-diphospho-N-acetylmuramoyl-L-alanyl-D-glutamyl-meso-2,6-diaminopimeloyl-D-alanyl-D-alanine in the cytosol. UDP N acetylmuramoyl L alanyl gamma D glutamyl meso 2 6 diaminopimeloyl D alanyl D alanine undecaprenyl phosphate phospho N acetylmuramoyl pentapeptide transferase (EC 2.7.8.13), encoded by Latilactobacillus_curvatus_ELA204093__testmultiplegenomes.RAST.CDS.1117.
- UDP-N-acetyl-D-glucosamine + Undecaprenyl-diphospho-N-acetylmuramoyl-L-alanyl-D-glutamyl-meso-2,6-diaminopimeloyl-D-alanyl-D-alanine <=> UDP + Undecaprenyl-diphospho-N-acetylmuramoyl-(N-acetylglucosamine)-L-ala-D-glu-meso-2,6-diaminopimeloyl-D-ala-D-ala in the cytosol. UDP N acetyl D glucosamine undecaprenyl diphospho N acetylmuramoyl L alanyl gamma D glutamyl meso 2 6 diaminopimeloyl D alanyl D alanine 4 beta N acetylglucosaminlytransferase (EC 2.4.1.227), encoded by Latilactobacillus_curvatus_ELA204093__testmultiplegenomes.RAST.CDS.1119.
- H2O + Undecaprenyl diphosphate => Phosphate + 2 H+ + Undecaprenyl phosphate in the cytosol. undecaprenyl diphosphate phosphohydrolase (EC 3.6.1.27), encoded by Latilactobacillus_curvatus_ELA204093__testmultiplegenomes.RAST.CDS.1800.

Genes: Latilactobacillus_curvatus_ELA204093__testmultiplegenomes.RAST.CDS.692, Latilactobacillus_curvatus_ELA204093__testmultiplegenomes.RAST.CDS.55, Latilactobacillus_curvatus_ELA204093__testmultiplegenomes.RAST.CDS.1682, Latilactobacillus_curvatus_ELA204093__testmultiplegenomes.RAST.CDS.1119, Latilactobacillus_curvatus_ELA204093__testmultiplegenomes.RAST.CDS.1800, Latilactobacillus_curvatus_ELA204093__testmultiplegenomes.RAST.CDS.1117